Microbial metabolism in diverse environments - Methylosinus sp. C49 (part 2 of 2)
KEGG pathway mecq01120
Organism: Methylosinus sp. C49 (Prokaryotes > Bacteria > Alphaproteobacteria > Methylosinus)
Derived from the reference map by orthology, which does not show that the pathway is active here.

Further reactions:
- 5,10-Methylenetetrahydrofolate <=> 5-Methyltetrahydrofolate. 5-Methyltetrahydrofolate + NAD+ <=> 5,10-Methylenetetrahydrofolate + NADH + H+ (R07168, EC 1.5.1.54). Catalysed by methylenetetrahydrofolate reductase (NADH): metF (MSC49_35200).
- (2R)-3-Sulfolactate <=> 3-Sulfopyruvate. (2R)-3-Sulfolactate + NAD+ <=> 3-Sulfopyruvate + NADH + H+ (R07136, EC 1.1.1.37). Catalysed by malate dehydrogenase: mdh.
- p-Cumate <=> cis-2,3-Dihydroxy-2,3-dihydro-p-cumate. p-Cumate + Oxygen + NADH + H+ <=> cis-2,3-Dihydroxy-2,3-dihydro-p-cumate + NAD+ (R05247, EC 1.14.12.25). Catalysed by p-cumate 2,3-dioxygenase subunit alpha: MSC49_16400; p-cumate 2,3-dioxygenase subunit beta: MSC49_16390.
- D-Fructose 6-phosphate <=> D-Fructose 1,6-bisphosphate. ATP + D-Fructose 6-phosphate <=> ADP + D-Fructose 1,6-bisphosphate (R00756, EC 2.7.1.11). Catalysed by ATP-dependent phosphofructokinase / diphosphate-dependent phosphofructokinase: pfp (MSC49_34110).
- 3-(Methylthio)propanoyl-CoA <=> 3-(Methylthio)acryloyl-CoA. 3-(Methylthio)propanoyl-CoA + Acceptor <=> 3-(Methylthio)acryloyl-CoA + Reduced acceptor (R11130, EC 1.3.99.41). Catalysed by 3-(methylsulfanyl)propanoyl-CoA dehydrogenase: mmgC (MSC49_07310), acd_2 (MSC49_35320).
- Toluene <=> Benzyl alcohol. Benzyl alcohol + 2 Oxidized ferredoxin + H2O <=> Toluene + Oxygen + 2 Reduced ferredoxin + 2 H+ (R02550, EC 1.14.15.26, 1.14.13.-). Catalysed by toluene monooxygenase system ferredoxin subunit: MSC49_03140.
- Ammonia <=> Hydroxylamine. Ammonia + Oxygen + Ubiquinol <=> Hydroxylamine + H2O + Ubiquinone (R00148, EC 1.14.99.39). Catalysed by methane/ammonia monooxygenase subunit B: MSC49_20800, MSC49_22320, MSC49_34650; methane/ammonia monooxygenase subunit C: MSC49_20780, MSC49_21410, MSC49_22300, MSC49_34670.
- Thiosulfate <=> Sulfate. Thiosulfate + 5 H2O + 8 Ferricytochrome c <=> 2 Sulfate + 8 Ferrocytochrome c + 10 H+ (R10151). Catalysed by sulfur-oxidizing protein SoxY: MSC49_09870.
- Acetaldehyde <=> Acetate. Acetaldehyde + NADP+ + H2O <=> Acetate + NADPH + H+ (R00711, EC 1.2.1.-). Catalysed by aldehyde dehydrogenase: MSC49_10540.
- Acetylene <=> Ethylene. Acetylene + Reduced ferredoxin + 2 H+ + ATP + H2O <=> Ethylene + Oxidized ferredoxin + ADP + Orthophosphate (R05496, EC 1.18.6.1). Catalysed by nitrogenase molybdenum-iron protein alpha chain: nifD_1 (MSC49_03920), nifD_2 (MSC49_11280); nitrogenase iron protein NifH: nifH (MSC49_11270); nitrogenase molybdenum-iron protein beta chain: nifK (MSC49_11290).
- Glycolate <=> Glyoxylate. Glycolate + Oxygen <=> Glyoxylate + Hydrogen peroxide (R00475, EC 1.1.3.15). Catalysed by glycolate dehydrogenase FAD-linked subunit: MSC49_17420; glycolate dehydrogenase FAD-binding subunit: glcE (MSC49_17430); glycolate dehydrogenase iron-sulfur subunit: MSC49_17440.
- Glycolate <=> Glyoxylate. Glycolate + Acceptor <=> Glyoxylate + Reduced acceptor (R00476, EC 1.1.99.14). Catalysed by glycolate dehydrogenase FAD-linked subunit: MSC49_17420; glycolate dehydrogenase FAD-binding subunit: glcE; glycolate dehydrogenase iron-sulfur subunit: MSC49_17440.
- Glycolate <=> Glyoxylate. Glycolate + NAD+ <=> Glyoxylate + NADH + H+ (R00717, EC 1.1.1.26, 1.1.1.29). Catalysed by glyoxylate reductase: MSC49_10860; glycerate dehydrogenase: MSC49_04670.
- Fumarate + Acetoacetate <=> 4-Fumarylacetoacetate. Acetoacetate + Fumarate <=> 4-Fumarylacetoacetate + H2O (R01364, EC 3.7.1.2). Catalysed by fumarylacetoacetate (FAA) hydrolase: MSC49_33310.
- Pyruvate <=> Phosphoenolpyruvate. ATP + Pyruvate <=> ADP + Phosphoenolpyruvate (R00200, EC 2.7.1.40). Catalysed by pyruvate kinase: pykA (MSC49_22620), MSC49_31290.
- Phosphonoacetate <=> Acetate. Phosphonoacetate + H2O <=> Acetate + Orthophosphate (R00318, EC 3.11.1.2). Catalysed by phosphonoacetate hydrolase: phnA_2 (MSC49_20340).
- Pyruvate <=> Acetyl-CoA. Pyruvate + CoA + NAD+ <=> Acetyl-CoA + CO2 + NADH + H+ (R00209, EC 1.2.1.104). Catalysed by pyruvate dehydrogenase E1 component subunit alpha: pdhA (MSC49_30200); pyruvate dehydrogenase E1 component subunit beta: MSC49_30170; dihydrolipoyl dehydrogenase: lpdA2 (MSC49_07820), lpdA1 (MSC49_17140); pyruvate dehydrogenase E2 component (dihydrolipoyllysine-residue acetyltransferase): MSC49_30160.
- Succinate semialdehyde <=> Succinate. Succinate semialdehyde + NAD+ + H2O <=> Succinate + NADH + H+ (R00713, EC 1.2.1.16). Catalysed by succinate-semialdehyde dehydrogenase / glutarate-semialdehyde dehydrogenase: davD.
- Succinate semialdehyde <=> Succinate. Succinate semialdehyde + NADP+ + H2O <=> Succinate + NADPH + H+ (R00714, EC 1.2.1.16, 1.2.1.79). Catalysed by succinate-semialdehyde dehydrogenase / glutarate-semialdehyde dehydrogenase: davD.
- (S)-3-Hydroxybutanoyl-CoA <=> Acetoacetyl-CoA. (S)-3-Hydroxybutanoyl-CoA + NADP+ <=> Acetoacetyl-CoA + NADPH + H+ (R01976, EC 1.1.1.157). Catalysed by 3-hydroxybutyryl-CoA dehydrogenase: hbdA.
- L-Glutamate <=> L-Glutamine. 2 L-Glutamate + NADP+ <=> L-Glutamine + 2-Oxoglutarate + NADPH + H+ (R00114, EC 1.4.1.13). Catalysed by glutamate synthase (NADPH) large chain: gltB; glutamate synthase (NADPH) small chain: gltD.
- L-Glutamate <=> 2-Oxoglutarate. L-Glutamate + NAD+ + H2O <=> 2-Oxoglutarate + Ammonia + NADH + H+ (R00243, EC 1.4.1.3). Catalysed by glutamate dehydrogenase (NAD(P)+): MSC49_08740.
- 2-Oxoglutarate <=> Succinyl-CoA. 2-Oxoglutarate + CoA + NAD+ <=> Succinyl-CoA + CO2 + NADH + H+ (R08549, EC 1.2.1.105). Catalysed by 2-oxoglutarate dehydrogenase E1 component: sucA (MSC49_15160); dihydrolipoyl dehydrogenase: lpdA2, lpdA1; 2-oxoglutarate dehydrogenase E2 component (dihydrolipoamide succinyltransferase): sucB2 (MSC49_15170).
- L-Glutamate <=> L-Glutamyl-tRNA(Glu). tRNA(Glu) + L-Glutamate + ATP <=> L-Glutamyl-tRNA(Glu) + Diphosphate + AMP (R05578, EC 6.1.1.17). Catalysed by glutamyl-tRNA synthetase: gltX_1 (MSC49_06460), gltX_3 (MSC49_25670).
- 5-Aminolevulinate <=> Porphobilinogen. 2 5-Aminolevulinate <=> Porphobilinogen + 2 H2O (R00036, EC 4.2.1.24). Catalysed by porphobilinogen synthase: hemB (MSC49_22590).
- Porphobilinogen <=> Hydroxymethylbilane. 4 Porphobilinogen + H2O <=> Hydroxymethylbilane + 4 Ammonia (R00084, EC 2.5.1.61). Catalysed by hydroxymethylbilane synthase: hemC (MSC49_30100).
- Hydroxymethylbilane <=> Uroporphyrinogen III. Hydroxymethylbilane <=> Uroporphyrinogen III + H2O (R03165, EC 4.2.1.75). Catalysed by uroporphyrinogen-III synthase: MSC49_30090.
- Uroporphyrinogen III <=> Precorrin 2. 2 S-Adenosyl-L-methionine + Uroporphyrinogen III <=> 2 S-Adenosyl-L-homocysteine + Precorrin 2 (R03194, EC 2.1.1.107). Catalysed by uroporphyrin-III C-methyltransferase / precorrin-2 dehydrogenase / sirohydrochlorin ferrochelatase: cysG (MSC49_18770).
- Precorrin 2 <=> Sirohydrochlorin. Precorrin 2 + NAD+ <=> Sirohydrochlorin + NADH + H+ (R03947, EC 1.3.1.76). Catalysed by uroporphyrin-III C-methyltransferase / precorrin-2 dehydrogenase / sirohydrochlorin ferrochelatase: cysG.
- 3-Phospho-D-glycerate <=> 3-Phosphonooxypyruvate. 3-Phospho-D-glycerate + NAD+ <=> 3-Phosphonooxypyruvate + NADH + H+ (R01513, EC 1.1.1.95). Catalysed by D-3-phosphoglycerate dehydrogenase / 2-oxoglutarate reductase: serA (MSC49_13750).
- D-Fructose 6-phosphate <=> D-Fructose 1,6-bisphosphate. Diphosphate + D-Fructose 6-phosphate <=> Orthophosphate + D-Fructose 1,6-bisphosphate (R00764, EC 2.7.1.90). Catalysed by ATP-dependent phosphofructokinase / diphosphate-dependent phosphofructokinase: pfp.
- D-Ribose 5-phosphate <=> 5-Phospho-alpha-D-ribose 1-diphosphate. ATP + D-Ribose 5-phosphate <=> AMP + 5-Phospho-alpha-D-ribose 1-diphosphate (R01049, EC 2.7.6.1). Catalysed by ribose-phosphate pyrophosphokinase: MSC49_08260, prs (MSC49_34310).
- N6-Hydroxy-L-lysine <=> N6-Acetyl-N6-hydroxy-L-lysine. Acetyl-CoA + N6-Hydroxy-L-lysine <=> CoA + N6-Acetyl-N6-hydroxy-L-lysine (R03168, EC 2.3.1.102). Catalysed by acetyl CoA:N6-hydroxylysine acetyl transferase: MSC49_38630.
- L-Serine <=> O-Acetyl-L-serine. L-Serine + Acetyl-CoA <=> O-Acetyl-L-serine + CoA (R00586, EC 2.3.1.30). Catalysed by serine O-acetyltransferase: MSC49_05640, cysE_1 (MSC49_11410), cysE_2 (MSC49_11530), MSC49_17730.
- Hydrogen sulfide + O-Acetyl-L-serine <=> Acetate + L-Cysteine. O-Acetyl-L-serine + Hydrogen sulfide <=> L-Cysteine + Acetate (R00897, EC 2.5.1.47). Catalysed by cysteine synthase: cysK2 (MSC49_24150), MSC49_30270.
- L-Serine <=> 5,10-Methylenetetrahydromethanopterin. L-Serine + 5,6,7,8-Tetrahydromethanopterin <=> 5,10-Methylenetetrahydromethanopterin + Glycine + H2O (R09099, EC 2.1.2.1). Catalysed by glycine hydroxymethyltransferase: glyA.
- 5,10-Methylenetetrahydromethanopterin <=> 5,10-Methenyltetrahydromethanopterin. 5,10-Methylenetetrahydromethanopterin + NADP+ <=> 5,10-Methenyltetrahydromethanopterin + NADPH (R08059, EC 1.5.1.-). Catalysed by methylenetetrahydrofolate/methylenetetrahydromethanopterin dehydrogenase (NADP+): mtdA; methylene-tetrahydromethanopterin dehydrogenase: MSC49_01160.
- 2-Phospho-D-glycerate <=> 3-Phospho-D-glycerate (R01518, EC 5.4.2.11). Catalysed by 2,3-bisphosphoglycerate-dependent phosphoglycerate mutase: gpmA (MSC49_18740); 2,3-bisphosphoglycerate-dependent phosphoglycerate mutase: MSC49_33670.
- alpha-D-Glucose 6-phosphate <=> beta-D-Fructose 6-phosphate (R02740, EC 5.3.1.9). Catalysed by glucose-6-phosphate isomerase: pgi.
- Homogentisate <=> 4-Maleylacetoacetate. Homogentisate + Oxygen <=> 4-Maleylacetoacetate (R02519, EC 1.13.11.5). Catalysed by homogentisate 1,2-dioxygenase: hmgA (MSC49_33320).
- 4-Maleylacetoacetate <=> 4-Fumarylacetoacetate (R03181, EC 5.2.1.2). Catalysed by maleylacetoacetate isomerase: MSC49_33340.
- 3-Fumarylpyruvate <=> Fumarate + Pyruvate. 3-Fumarylpyruvate + H2O <=> Fumarate + Pyruvate (R01085, EC 3.7.1.20). Catalysed by fumarylpyruvate hydrolase: MSC49_08520.
- Formate <=> CO2. Formate + NAD+ <=> H+ + CO2 + NADH (R00519, EC 1.17.1.9). Catalysed by formate dehydrogenase major subunit: fdsA (MSC49_07500), MSC49_20610, fdhF (MSC49_21590); formate dehydrogenase iron-sulfur subunit: fdsB (MSC49_21580); formate dehydrogenase subunit delta: MSC49_21610; formate dehydrogenase subunit gamma: nuoE_1 (MSC49_21570); formate dehydrogenase beta subunit: MSC49_20600.
- Formylmethanofuran <=> Formate. Formylmethanofuran + H2O <=> Formate + Methanofuran (R08060, EC 1.2.7.12). Catalysed by formylmethanofuran dehydrogenase subunit A: MSC49_09100, MSC49_09110; formylmethanofuran dehydrogenase subunit B: MSC49_09090; formylmethanofuran dehydrogenase subunit C: MSC49_09130.
- Formaldehyde <=> 5,10-Methylenetetrahydromethanopterin. 5,6,7,8-Tetrahydromethanopterin + Formaldehyde <=> 5,10-Methylenetetrahydromethanopterin + H2O (R08058, EC 4.2.1.147). Catalysed by 5,6,7,8-tetrahydromethanopterin hydro-lyase: MSC49_01150, MSC49_12050, MSC49_12060, fae (MSC49_12380).
- Toluene <=> 3-Cresol. Toluene + Oxygen + NADPH + H+ <=> 3-Cresol + NADP+ + H2O (R03562, EC 1.14.13.-). Catalysed by toluene monooxygenase system ferredoxin subunit: MSC49_03140.
- Toluene <=> 4-Cresol. Toluene + NADH + H+ + Oxygen <=> 4-Cresol + NAD+ + H2O (R05666, EC 1.14.13.236). Catalysed by toluene monooxygenase system ferredoxin subunit: MSC49_03140.
- L-Aspartate 4-semialdehyde <=> (2S,4S)-4-Hydroxy-2,3,4,5-tetrahydrodipicolinate. L-Aspartate 4-semialdehyde + Pyruvate <=> (2S,4S)-4-Hydroxy-2,3,4,5-tetrahydrodipicolinate + H2O (R10147, EC 4.3.3.7). Catalysed by 4-hydroxy-tetrahydrodipicolinate synthase: dapA (MSC49_02220).
- 3-Hydroxypimeloyl-CoA <=> 3-Oxopimeloyl-CoA. 3-Hydroxypimeloyl-CoA + NAD+ <=> 3-Oxopimeloyl-CoA + NADH + H+ (R05305, EC 1.1.1.35). Catalysed by 3-hydroxyacyl-CoA dehydrogenase / enoyl-CoA hydratase / 3-hydroxybutyryl-CoA epimerase: fadB.
- Urea <=> HCO3- + Ammonia. Urea + 2 H2O <=> HCO3- + 2 Ammonia (R13420, EC 3.5.1.5). Catalysed by urease subunit alpha: ureC (MSC49_26920); urease subunit beta: ureB (MSC49_26910); urease subunit gamma: ureA (MSC49_26900).
- Ammonia <=> L-Glutamine. ATP + L-Glutamate + Ammonia <=> ADP + Orthophosphate + L-Glutamine (R00253, EC 6.3.1.2). Catalysed by glutamine synthetase: glnA (MSC49_09600), glnII (MSC49_09620).
- Acrylic acid <=> Acrylamide. Acrylic acid + Ammonia <=> Acrylamide + H2O (R05551, EC 3.5.1.4). Catalysed by amidase: MSC49_27830.
- 3'-Phosphoadenylyl sulfate <=> Adenylyl sulfate. 3'-Phosphoadenylyl sulfate + H2O <=> Adenylyl sulfate + Orthophosphate (R00508, EC 3.1.3.7). Catalysed by 3'(2'), 5'-bisphosphate nucleotidase: MSC49_33870.
- O-Succinyl-L-homoserine + Hydrogen sulfide <=> L-Homocysteine + Succinate (R01288, EC 2.5.1.-). Catalysed by O-succinylhomoserine sulfhydrylase: metZ (MSC49_27050).
- Hydrogen sulfide <=> Polysulfide. n Hydrogen sulfide + n Quinone <=> Polysulfide + n Hydroquinone (R10152, EC 1.8.5.4). Catalysed by sulfide:quinone oxidoreductase: MSC49_05980, MSC49_27950.
- Nitrogen <=> Ammonia. 16 ATP + Nitrogen + 8 Reduced ferredoxin + 8 H+ + 16 H2O <=> 16 Orthophosphate + 16 ADP + 8 Oxidized ferredoxin + 2 Ammonia + Hydrogen (R05185, EC 1.18.6.1). Catalysed by nitrogenase molybdenum-iron protein alpha chain: nifD_1, nifD_2; nitrogenase iron protein NifH: nifH; nitrogenase molybdenum-iron protein beta chain: nifK.
- Thiosulfate <=> Sulfite. Thiosulfate + Cyanide ion <=> Sulfite + Thiocyanate (R01931, EC 2.8.1.1). Catalysed by thiosulfate/3-mercaptopyruvate sulfurtransferase: MSC49_09630; thiosulfate sulfurtransferase: glpE (MSC49_17460).
- D-Glucose 1-phosphate <=> UDP-glucose. UTP + D-Glucose 1-phosphate <=> Diphosphate + UDP-glucose (R00289, EC 2.7.7.9). Catalysed by UTP--glucose-1-phosphate uridylyltransferase: exoN (MSC49_21650).
- UDP-glucose <=> UDP-glucuronate. UDP-glucose + H2O + 2 NAD+ <=> UDP-glucuronate + 2 NADH + 2 H+ (R00286, EC 1.1.1.22). Catalysed by UDPglucose 6-dehydrogenase: ugdH (MSC49_07380).
- O-Phospho-L-serine <=> L-Serine. O-Phospho-L-serine + H2O <=> L-Serine + Orthophosphate (R00582, EC 3.1.3.3). Catalysed by phosphoserine phosphatase: serB (MSC49_27550).
- Ethanol <=> Acetaldehyde. Ethanol + NADP+ <=> Acetaldehyde + NADPH + H+ (R00746, EC 1.1.1.2). Catalysed by alcohol dehydrogenase (NADP+): MSC49_14740.
- Ethanol <=> Acetaldehyde. Ethanol + NAD+ <=> Acetaldehyde + NADH + H+ (R00754, EC 1.1.1.1). Catalysed by alcohol dehydrogenase, propanol-preferring: MSC49_34170.
- D-Fructose 1-phosphate <=> Glycerone phosphate. D-Fructose 1-phosphate <=> Glycerone phosphate + D-Glyceraldehyde (R02568, EC 4.1.2.13). Catalysed by fructose-bisphosphate aldolase, class II: MSC49_31260.
- D-Glucose 1-phosphate <=> alpha-D-Glucose 6-phosphate (R00959, EC 5.4.2.2). Catalysed by phosphomannomutase / phosphoglucomutase: MSC49_26260.
- Benzoyl phosphate <=> Benzoate. Benzoyl phosphate + H2O <=> Benzoate + Orthophosphate (R01421, EC 3.6.1.7). Catalysed by acylphosphatase: acyP (MSC49_33860).
- Pyridoxamine <=> Pyridoxal. Pyridoxamine + H2O + Oxygen <=> Pyridoxal + Ammonia + Hydrogen peroxide (R01710, EC 1.4.3.5). Catalysed by pyridoxamine 5'-phosphate oxidase: pdxH (MSC49_08630).
- Pyridoxine <=> Pyridoxal. Pyridoxine + Oxygen <=> Pyridoxal + Hydrogen peroxide (R01711, EC 1.4.3.5). Catalysed by pyridoxamine 5'-phosphate oxidase: pdxH.
- L-Homoserine <=> O-Phospho-L-homoserine. ATP + L-Homoserine <=> ADP + O-Phospho-L-homoserine (R01771, EC 2.7.1.39). Catalysed by homoserine kinase type II: thrB (MSC49_35900).
- O-Phospho-L-homoserine <=> L-Threonine. O-Phospho-L-homoserine + H2O <=> L-Threonine + Orthophosphate (R01466, EC 4.2.3.1). Catalysed by threonine synthase: thrC (MSC49_35580).
- L-Homoserine <=> L-Aspartate 4-semialdehyde. L-Homoserine + NAD+ <=> L-Aspartate 4-semialdehyde + NADH + H+ (R01773, EC 1.1.1.3). Catalysed by homoserine dehydrogenase: MSC49_29620.
- L-Homoserine <=> L-Aspartate 4-semialdehyde. L-Homoserine + NADP+ <=> L-Aspartate 4-semialdehyde + NADPH + H+ (R01775, EC 1.1.1.3). Catalysed by homoserine dehydrogenase: MSC49_29620.
- L-Homoserine <=> O-Succinyl-L-homoserine. Succinyl-CoA + L-Homoserine <=> CoA + O-Succinyl-L-homoserine (R01777, EC 2.3.1.46). Catalysed by homoserine O-acetyltransferase/O-succinyltransferase: metX (MSC49_07730).
- N-Succinyl-LL-2,6-diaminoheptanedioate <=> LL-2,6-Diaminoheptanedioate. N-Succinyl-LL-2,6-diaminoheptanedioate + H2O <=> Succinate + LL-2,6-Diaminoheptanedioate (R02734, EC 3.5.1.18). Catalysed by succinyl-diaminopimelate desuccinylase: dapE (MSC49_33750).
- LL-2,6-Diaminoheptanedioate <=> meso-2,6-Diaminoheptanedioate (R02735, EC 5.1.1.7). Catalysed by diaminopimelate epimerase: dapF (MSC49_03630).
- meso-2,6-Diaminoheptanedioate <=> L-Lysine. meso-2,6-Diaminoheptanedioate <=> L-Lysine + CO2 (R00451, EC 4.1.1.20). Catalysed by diaminopimelate decarboxylase: lysA (MSC49_02810), lysA1 (MSC49_36270).
- L-Fuculose 1-phosphate <=> (S)-Lactaldehyde + Glycerone phosphate. L-Fuculose 1-phosphate <=> Glycerone phosphate + (S)-Lactaldehyde (R02262, EC 4.1.2.17). Catalysed by L-fuculose-phosphate aldolase: MSC49_20270.
- 3-Hydroxy-3-(4-methylpent-3-en-1-yl)glutaryl-CoA <=> 7-Methyl-3-oxo-6-octenoyl-CoA. 3-Hydroxy-3-(4-methylpent-3-en-1-yl)glutaryl-CoA <=> 7-Methyl-3-oxo-6-octenoyl-CoA + Acetate (R08090, EC 4.1.3.4). Catalysed by hydroxymethylglutaryl-CoA lyase: MSC49_08770.
- (2E)-5-Methylhexa-2,4-dienoyl-CoA <=> 3-Hydroxy-5-methylhex-4-enoyl-CoA. (2E)-5-Methylhexa-2,4-dienoyl-CoA + H2O <=> 3-Hydroxy-5-methylhex-4-enoyl-CoA (R08093, EC 4.2.1.17). Catalysed by enoyl-CoA hydratase: MSC49_30920; 3-hydroxyacyl-CoA dehydrogenase / enoyl-CoA hydratase / 3-hydroxybutyryl-CoA epimerase: fadB.
- 3-Hydroxy-5-methylhex-4-enoyl-CoA <=> 5-Methyl-3-oxo-4-hexenoyl-CoA. 3-Hydroxy-5-methylhex-4-enoyl-CoA + NAD+ <=> 5-Methyl-3-oxo-4-hexenoyl-CoA + NADH + H+ (R08094, EC 1.1.1.35). Catalysed by 3-hydroxyacyl-CoA dehydrogenase / enoyl-CoA hydratase / 3-hydroxybutyryl-CoA epimerase: fadB.
- O-Phospho-L-serine <=> 3-Phosphonooxypyruvate. O-Phospho-L-serine + 2-Oxoglutarate <=> 3-Phosphonooxypyruvate + L-Glutamate (R04173, EC 2.6.1.52). Catalysed by phosphoserine aminotransferase: MSC49_13760.
- 2,3,4,5-Tetrahydrodipicolinate <=> (2S,4S)-4-Hydroxy-2,3,4,5-tetrahydrodipicolinate. 2,3,4,5-Tetrahydrodipicolinate + NAD+ + H2O <=> (2S,4S)-4-Hydroxy-2,3,4,5-tetrahydrodipicolinate + NADH + H+ (R04198, EC 1.17.1.8). Catalysed by 4-hydroxy-tetrahydrodipicolinate reductase: dapB (MSC49_18730).
- 2,3,4,5-Tetrahydrodipicolinate <=> (2S,4S)-4-Hydroxy-2,3,4,5-tetrahydrodipicolinate. 2,3,4,5-Tetrahydrodipicolinate + NADP+ + H2O <=> (2S,4S)-4-Hydroxy-2,3,4,5-tetrahydrodipicolinate + NADPH + H+ (R04199, EC 1.17.1.8). Catalysed by 4-hydroxy-tetrahydrodipicolinate reductase: dapB.
- 2,3,4,5-Tetrahydrodipicolinate <=> N-Succinyl-2-L-amino-6-oxoheptanedioate. Succinyl-CoA + 2,3,4,5-Tetrahydrodipicolinate + H2O <=> CoA + N-Succinyl-2-L-amino-6-oxoheptanedioate (R04365, EC 2.3.1.117). Catalysed by 2,3,4,5-tetrahydropyridine-2,6-dicarboxylate N-succinyltransferase: dapD (MSC49_01820).
- N-Succinyl-LL-2,6-diaminoheptanedioate <=> N-Succinyl-2-L-amino-6-oxoheptanedioate. N-Succinyl-LL-2,6-diaminoheptanedioate + 2-Oxoglutarate <=> N-Succinyl-2-L-amino-6-oxoheptanedioate + L-Glutamate (R04475, EC 2.6.1.17). Catalysed by acetylornithine/N-succinyldiaminopimelate aminotransferase: argD_1 (MSC49_08570), argD_2 (MSC49_38150).
- Chloroacetic acid <=> Glycolate. Chloroacetic acid + H2O <=> Glycolate + Hydrochloric acid (R05287, EC 3.8.1.2, 3.8.1.3). Catalysed by 2-haloacid dehalogenase: dhe (MSC49_34720); haloacetate dehalogenase: MSC49_33960.
- 2-Chloroethanol <=> Chloroacetaldehyde. 2-Chloroethanol + 2 Ferricytochrome cL <=> Chloroacetaldehyde + 2 Ferrocytochrome cL + 2 H+ (R09128, EC 1.1.2.7). Catalysed by methanol dehydrogenase (cytochrome c) subunit 1: mxaF'_1; methanol dehydrogenase (cytochrome c) subunit 2: MSC49_09340.
- trans-3-Chloro-2-propene-1-ol <=> trans-3-Chloroallyl aldehyde. trans-3-Chloro-2-propene-1-ol + NAD+ <=> trans-3-Chloroallyl aldehyde + NADH + H+ (R05233, EC 1.1.1.1). Catalysed by alcohol dehydrogenase, propanol-preferring: MSC49_34170.
- cis-3-Chloro-2-propene-1-ol <=> cis-3-Chloroallyl aldehyde. cis-3-Chloro-2-propene-1-ol + NAD+ <=> cis-3-Chloroallyl aldehyde + NADH + H+ (R05234, EC 1.1.1.1). Catalysed by alcohol dehydrogenase, propanol-preferring: MSC49_34170.
- Lactoyl-CoA <=> (S)-Lactate. Lactoyl-CoA + Acetate <=> (S)-Lactate + Acetyl-CoA (R05508, EC 2.8.3.1). Catalysed by propionate CoA-transferase: MSC49_26360.
- N-Cyclohexylformamide <=> Cyclohexyl isocyanide. N-Cyclohexylformamide <=> Cyclohexyl isocyanide + H2O (R05771, EC 4.2.1.103). Catalysed by cyclohexyl-isocyanide hydratase: MSC49_33800, MSC49_37840, MSC49_42390.
- 1-Hydroxymethylnaphthalene <=> 1-Naphthaldehyde. 1-Hydroxymethylnaphthalene + NAD+ <=> 1-Naphthaldehyde + NADH + H+ (R06917, EC 1.1.1.1). Catalysed by alcohol dehydrogenase, propanol-preferring: MSC49_34170.
- (2-Naphthyl)methanol <=> 2-Naphthaldehyde. (2-Naphthyl)methanol + NAD+ <=> 2-Naphthaldehyde + NADH + H+ (R06927, EC 1.1.1.1). Catalysed by alcohol dehydrogenase, propanol-preferring: MSC49_34170.
- 2-Phenylacetamide <=> Phenylacetic acid. 2-Phenylacetamide + H2O <=> Phenylacetic acid + Ammonia (R02540, EC 3.5.1.4). Catalysed by amidase: MSC49_27830.
- Benzamide <=> Benzoate. Benzamide + H2O <=> Benzoate + Ammonia (R05590, EC 3.5.1.4). Catalysed by amidase: MSC49_27830.
- Trinitrotoluene <=> 4-Hydroxylamino-2,6-dinitrotoluene. Trinitrotoluene + 2 NADPH + 2 H+ <=> 4-Hydroxylamino-2,6-dinitrotoluene + 2 NADP+ + H2O (R08014, EC 1.-.-.-). Catalysed by N-ethylmaleimide reductase: MSC49_13150.
- 2,4-Diamino-6-nitrotoluene <=> 2,4-Diamino-6-hydroxylaminotoluene (R08034, EC 1.12.99.6). Catalysed by hydrogenase large subunit: hupB (MSC49_01300); hydrogenase small subunit: hupA (MSC49_01290); uptake hydrogenase small subunit: hupU (MSC49_01270); uptake hydrogenase large subunit: hupV (MSC49_01280).
- Trinitrotoluene <=> 4-Hydroxylamino-2,6-dinitrotoluene. Trinitrotoluene + 2 NADH + 2 H+ <=> 4-Hydroxylamino-2,6-dinitrotoluene + 2 NAD+ + H2O (R08017, EC 1.-.-.-). Catalysed by N-ethylmaleimide reductase: MSC49_13150.
- Trinitrotoluene <=> 2-Hydroxylamino-4,6-dinitrotoluene. Trinitrotoluene + 2 NADH + 2 H+ <=> 2-Hydroxylamino-4,6-dinitrotoluene + 2 NAD+ + H2O (R08042, EC 1.-.-.-). Catalysed by N-ethylmaleimide reductase: MSC49_13150.
- Links (R)-(+)-Citronellal and Citronellate. (R)-(+)-Citronellal + NAD+ + H2O <=> Citronellate + NADH + H+ (R08087, EC 1.2.1.-). Catalysed by citronellol/citronellal dehydrogenase: MSC49_19190.
- Links (S)-(-)-Citronellal and Citronellate. (S)-(-)-Citronellal + NAD+ + H2O <=> Citronellate + NADH + H+ (R08096, EC 1.2.1.-). Catalysed by citronellol/citronellal dehydrogenase: MSC49_19190.
- L-Fucose <=> L-Fucono-1,5-lactone. L-Fucose + NAD+ <=> L-Fucono-1,5-lactone + NADH + H+ (R08926, EC 1.1.1.122). Catalysed by D-threo-aldose 1-dehydrogenase: fdh (MSC49_31580).
- Ethanol <=> Acetaldehyde. Ethanol + 2 Ferricytochrome cL <=> Acetaldehyde + 2 Ferrocytochrome cL + 2 H+ (R09127, EC 1.1.2.7). Catalysed by methanol dehydrogenase (cytochrome c) subunit 1: mxaF'_1; methanol dehydrogenase (cytochrome c) subunit 2: MSC49_09340.
- Methanesulfonic acid <=> Sulfite. Methanesulfonic acid + NADH + H+ + Oxygen <=> Formaldehyde + NAD+ + Sulfite + H2O (R09513, EC 1.14.13.111). Catalysed by toluene monooxygenase system ferredoxin subunit: MSC49_03140.
- Links beta-Citronellol and (R)-(+)-Citronellal. beta-Citronellol + NAD+ <=> (R)-(+)-Citronellal + NADH + H+ (R10125, EC 1.1.1.-). Catalysed by citronellol/citronellal dehydrogenase: MSC49_19190.
- Links (-)-Citronellol and (S)-(-)-Citronellal. (-)-Citronellol + NAD+ <=> (S)-(-)-Citronellal + NADH + H+ (R10126, EC 1.1.1.-). Catalysed by citronellol/citronellal dehydrogenase: MSC49_19190.
- Methanesulfonic acid <=> Sulfite. Methanesulfonic acid + Reduced FMN + Oxygen <=> FMN + Sulfite + H2O + Formaldehyde (R10206, EC 1.14.14.34, 1.14.14.5). Catalysed by FMN reductase: sflA (MSC49_21210); alkanesulfonate monooxygenase: ssuD (MSC49_21230).

Other genes on the map:
- MSC49_11210: (2Fe-2S) ferredoxin [K04755]
- fdx_1 (MSC49_11700): (2Fe-2S) ferredoxin [K04755]
- fdx_2 (MSC49_14820): (2Fe-2S) ferredoxin [K04755]
- MSC49_28810: ferredoxin [K04755]
- xoxJ (MSC49_09360): amino acid ABC transporter substrate-binding protein [K16254]
- MSC49_09350: hypothetical protein [K16255]
- MSC49_09310: hypothetical protein [K16256]
- MSC49_09300: hypothetical protein [K16257]
- MSC49_09290: hypothetical protein [K16258]
- MSC49_09280: hypothetical protein [K16259]
- MSC49_09270: hypothetical protein [K16260]
- MSC49_21250: dimethyl sulfone monooxygenase SfnG [K17228; EC 1.14.14.35]

Modules complete in this genome:
- Formaldehyde assimilation, serine pathway (M00346)
- Assimilatory sulfate reduction, sulfate => H2S (M00176)
- Assimilatory nitrate reduction, nitrate => ammonia (M00531)
- Phosphate acetyltransferase-acetate kinase pathway, acetyl-CoA => acetate (M00579)
- Methane oxidation, methanotroph, methane => formaldehyde (M00174)
- CAM (Crassulacean acid metabolism), dark (M00168)
- CAM (Crassulacean acid metabolism), light (M00169)
- Nitrogen fixation, nitrogen => ammonia (M00175)
